Cardiolipin Biosynthesis CL(18:0/22:6(4Z,7Z,10Z,13Z,16Z,19Z)/22:5(4Z,7Z,10Z,13Z,16Z)/18:4(6Z,9Z,12Z,15Z)) (SMP0651651)

Organism: Rattus norvegicus
Category: Metabolite Pathway / Metabolic

Description:
Cardiolipin (CL) is an important component of the inner mitochondrial membrane where it constitutes about 20% of the total lipid composition. It is essential for the optimal function of numerous enzymes that are involved in mitochondrial energy metabolism (Wikipedia). Cardiolipin biosynthesis occurs mainly in the mitochondria, but there also exists an alternative synthesis route for CDP-diacylglycerol that takes place in the endoplasmic reticulum. This second route may supplement this pathway. All membrane-localized enzymes are coloured dark green in the image. First, dihydroxyacetone phosphate (or glycerone phosphate) from glycolysis is used by the cytosolic enzyme glycerol-3-phosphate dehydrogenase [NAD(+)] to synthesize sn-glycerol 3-phosphate. Second, the mitochondrial outer membrane enzyme glycerol-3-phosphate acyltransferase esterifies an acyl-group to the sn-1 position of sn-glycerol 3-phosphate to form 1-acyl-sn-glycerol 3-phosphate (lysophosphatidic acid or LPA). Third, the enzyme 1-acyl-sn-glycerol-3-phosphate acyltransferase converts LPA into phosphatidic acid (PA or 1,2-diacyl-sn-glycerol 3-phosphate) by esterifying an acyl-group to the sn-2 position of the glycerol backbone. PA is then transferred to the inner mitochondrial membrane to continue cardiolipin synthesis. Fourth, magnesium-dependent phosphatidate cytidylyltransferase catalyzes the conversion of PA into CDP-diacylglycerol. Fifth, CDP-diacylglycerol--glycerol-3-phosphate 3-phosphatidyltransferase synthesizes phosphatidylglycerophosphate (PGP). Sixth, phosphatidylglycerophosphatase and protein-tyrosine phosphatase dephosphorylates PGP to form phosphatidylglycerol (PG). Last, cardiolipin synthase catalyzes the synthesis of cardiolipin by transferring a phosphatidyl group from a second CDP-diacylglycerol to PG. It requires a divalent metal cation cofactor.

References:
PMID 15057822, PMID 22673903, PMID 15489334, PMID 15632090